AGORA2 Escherichia coli KTE39: Flavonoid, isoflavonoid, and polyphenol metabolism
Organism: Escherichia coli KTE39
23 reactions and 21 genes.

reaction | equation | compartment | EC | gene rule | PMID
S-Adenosyl-L-methionine:zymosterol C-methyltransferase | S-Adenosyl-L-methionine + zymosterol ⇌ S-Adenosyl-L-homocysteine + Fecosterol + proton | cytosol | - | WP_000816232.1 or WG9_RS07100 | -
S-Adenosyl-L-methionine: Cycloartenol Methyltransferase | S-Adenosyl-L-methionine + Cycloartenol ⇌ 24-Methylenecycloartanol + S-Adenosyl-L-homocysteine + proton | cytosol | - | WG9_RS07100 or WP_000816232.1 | -
S-Adenosyl-L-methionine:cytochrome-c-L-lysine N6-methyltransferase | Protein N6,N6-dimethyl-L-lysine + S-Adenosyl-L-methionine ⇌ Protein N6,N6,N6-trimethyl-L-lysine + S-Adenosyl-L-homocysteine | cytosol | - | WG9_RS09750 | -
S-Adenosyl-L-methionine:calmodulin-L-lysine N6-methyltransferase | S-Adenosyl-L-methionine + Calmodulin L-lysine ⇌ S-Adenosyl-L-homocysteine + Calmodulin N6-methyl-L-lysine + proton | cytosol | - | WG9_RS09750 | -
S-adenosyl-L-methionine:16-methoxy-2,3-dihydro-3-hydroxytabersonine N-methyltransferase | 16-Methoxy-2,3-dihydro-3-hydroxytabersonine + S-Adenosyl-L-methionine ⇌ S-Adenosyl-L-homocysteine + Deacetoxyvindoline + proton | cytosol | - | WP_000805462.1 or WG9_RS21300 | -
S-Adenosyl-L-methionine:5,7,4-trihydroxyflavone 4-O-methyltransferase | S-Adenosyl-L-methionine + Apigenin ⇌ Acacetin + S-Adenosyl-L-homocysteine + proton | cytosol | - | WP_000098896.1 or WG9_RS12535 | -
hydroxycinnamoyl-CoA:anthocyanidin 3,5-diglucoside 5-O-glucoside-6-O-hydroxycinnamoyltransferase | Caffeoyl-CoA + Pelargonidin 3,5-di-beta-D-glucoside ⇌ Coenzyme A + proton + Pelargonidin 3-glucoside 5-caffeoylglucoside | cytosol | - | WG9_RS02050 | -
hydroxycinnamoyl-CoA:anthocyanidin 3,5-diglucoside 5-O-glucoside-6-O-hydroxycinnamoyltransferase | Caffeoyl-CoA + Delphinidin 3,5-diglucoside ⇌ Coenzyme A + Delphinidin 3-glucoside 5-caffoyl-glucoside + proton | cytosol | - | WG9_RS02050 | -
hydroxycinnamoyl-CoA:anthocyanidin 3,5-diglucoside 5-O-glucoside-6-O-hydroxycinnamoyltransferase | 4-coumaroyl-CoA(4-) + Pelargonidin 3,5-di-beta-D-glucoside ⇌ Pelargonidin 3-O-beta-D-glucoside 5-O-(6-coumaroyl-beta-D-glucoside) + Coenzyme A | cytosol | - | WG9_RS02050 | -
hydroxycinnamoyl-CoA:anthocyanidin 3,5-diglucoside 5-O-glucoside-6-O-hydroxycinnamoyltransferase | 4-coumaroyl-CoA(4-) + Delphinidin 3,5-diglucoside ⇌ Delphinidin 3-O-beta-D-glucoside 5-O-(6-coumaroyl-beta-D-glucoside) + Coenzyme A | cytosol | - | WG9_RS02050 | -
hydroxycinnamoyl-CoA:anthocyanidin 3,5-diglucoside 5-O-glucoside-6-O-hydroxycinnamoyltransferase | Caffeoyl-CoA + Cyanin ⇌ Cyanidin 3-glucoside 5-caffeoylglucoside + Coenzyme A + proton | cytosol | - | WG9_RS02050 | -
hydroxycinnamoyl-CoA:anthocyanidin 3,5-diglucoside 5-O-glucoside-6-O-hydroxycinnamoyltransferase | 4-coumaroyl-CoA(4-) + Cyanin ⇌ Cyanidin 3-O-beta-D-glucoside 5-O-(6-coumaroyl-beta-D-glucoside) + Coenzyme A | cytosol | - | WG9_RS02050 | -
Kievitone-hydrate hydro-lyase | Kievitone hydrate ⇌ Water + Kievitone | cytosol | - | WG9_RS14205 | -
4-Methylumbelliferyl-acetate acylhydrolase | 4-Methylumbelliferyl acetate + Water ⇌ Acetate + proton + Hymecromone | cytosol | - | WP_000801819.1 or WG9_RS19015 | -
Malonyl-CoA:anthranilate N-malonyltransferase | anthranilate + Malonyl-CoA ⇌ Coenzyme A + N-Malonylanthranilate | cytosol | - | WP_001186653.1 or WG9_RS21150 | -
(R)-mandelate:NAD+ 2-oxidoreductase | Nicotinamide adenine dinucleotide + (R)-Mandelate ⇌ Benzoylformate + proton + Nicotinamide adenine dinucleotide - reduced | cytosol | - | WP_000799949.1 or WG9_RS03730 or WP_001289179.1 | -
quercetin:oxygen 2,3-oxidoreductase (decyclizing) | O2 + Quercetin ⇌ 2-Protocatechoylphloroglucinolcarboxylate + carbon monoxide | cytosol | - | WP_000639816.1 | -
(R)-(+)-Citronellal:NAD+ Oxidoreductase | Water + Nicotinamide adenine dinucleotide + (R)-(+)-Citronellal ⇌ Citronellate + 2 proton + Nicotinamide adenine dinucleotide - reduced | cytosol | - | WP_000799949.1 or WG9_RS03730 or WP_001289179.1 | -
(S)-(-)-Citronellal:NAD+ Oxidoreductase | Water + Nicotinamide adenine dinucleotide + (S)-3,7-Dimethyloct-6-enal ⇌ Citronellate + 2 proton + Nicotinamide adenine dinucleotide - reduced | cytosol | - | WG9_RS03730 or WP_001289179.1 or WP_000799949.1 | -
thiomorpholine-3-carboxylate:NADP+ 5,6-oxidoreductase | Nicotinamide adenine dinucleotide phosphate + Thiomorpholine 3-carboxylate ⇌ 3,4-Dehydrothiomorpholine-3-carboxylate + proton + Nicotinamide adenine dinucleotide phosphate - reduced | cytosol | - | WG9_RS17030 or WP_001179443.1 | -
thiomorpholine-3-carboxylate:NAD+ 5,6-oxidoreductase | Nicotinamide adenine dinucleotide + Thiomorpholine 3-carboxylate ⇌ 3,4-Dehydrothiomorpholine-3-carboxylate + proton + Nicotinamide adenine dinucleotide - reduced | cytosol | - | WG9_RS17030 or WP_001179443.1 | -
violaxanthin-neoxanthin isomerase (epoxide-opening) | Violaxanthin ⇌ Neoxanthin | cytosol | - | WG9_RS17915 or WG9_RS22010 | -
violaxanthin-neoxanthin isomerase (epoxide-opening) | 9-cis-Neoxanthin ⇌ 9-cis-Violaxanthin | cytosol | - | WG9_RS17915 or WG9_RS22010 | -

Genes: WP_000816232.1, WG9_RS07100, WG9_RS09750, WG9_RS02050, WG9_RS14205, WP_000801819.1, WG9_RS19015, WP_001186653.1, WG9_RS21150, WP_000805462.1, WG9_RS21300, WP_000799949.1, WG9_RS03730, WP_001289179.1, WP_000639816.1, WP_000098896.1, WG9_RS12535, WG9_RS17030, WP_001179443.1, WG9_RS17915, WG9_RS22010